One subsystem of KBase model GCF_000236665.1, a genome-scale metabolic model of Azospira oryzae PS: 12 reactions and 9 genes.
The model file names no subsystems; reactions are grouped by the subsystem or pathway that their identifiers have in BiGG, VMH, KEGG or MetaCyc, so a group may be only a fragment of its pathway.

1. dimethyallyl diphosphate:NADP+ oxidoreductase, EC 1.17.1.2
   NADPH + H+ + 1-Hydroxy-2-methyl-2-butenyl 4-diphosphate => H2O + NADP + DMAPP  (cytosol)
   Genes: DSUI_RS17130

2. Dimethylallyl-diphosphate:isopentenyl-diphosphate, EC 2.5.1.1
   Isopentenyldiphosphate + DMAPP => PPi + H+ + Geranyldiphosphate  (cytosol)
   Genes: DSUI_RS00760 and DSUI_RS17205

3. Geranyl-diphosphate:isopentenyl-diphosphate geranyltrans-transferase, EC 2.5.1.10
   Isopentenyldiphosphate + Geranyldiphosphate => PPi + H+ + Farnesyldiphosphate  (cytosol)
   Genes: DSUI_RS00760 and DSUI_RS17205

4. trans,trans-Farnesyl-diphosphate:isopentenyl-diphosphate farnesyltranstransferase, EC 2.5.1.29
   Isopentenyldiphosphate + Farnesyldiphosphate => PPi + H+ + Geranylgeranyl diphosphate  (cytosol)
   Genes: DSUI_RS00760 or DSUI_RS04785

5. Undecaprenyl diphosphate synthase, EC 2.5.1.31
   8 Isopentenyldiphosphate + Farnesyldiphosphate <=> 8 PPi + 8 H+ + Bactoprenyl diphosphate  (cytosol)
   Genes: DSUI_RS13165

6. 1-Deoxy-D-xylulose-5-phosphate isomeroreductase, EC 1.1.1.267
   NADP + 2-C-methyl-D-erythritol4-phosphate <=> NADPH + H+ + 1-deoxy-D-xylulose5-phosphate  (cytosol)
   Genes: DSUI_RS13155

7. 1-hydroxy-2-methyl-2-(E)-butenyl 4-diphosphate reductase (dmpp), EC 1.17.1.2
   NADH + H+ + 1-Hydroxy-2-methyl-2-butenyl 4-diphosphate => H2O + NAD + DMAPP  (cytosol)
   Genes: DSUI_RS17130

8. isopentenyl-diphosphate:NAD+ oxidoreductase, EC 1.17.1.2
   NADH + H+ + 1-Hydroxy-2-methyl-2-butenyl 4-diphosphate => H2O + NAD + Isopentenyldiphosphate  (cytosol)
   Genes: DSUI_RS17130

9. CTP: 2-C-Methyl-D-erythritol 4-phosphate cytidylyltransferase, EC 2.7.7.60
   CTP + 2-C-methyl-D-erythritol4-phosphate <=> PPi + 4--cytidine5-diphospho-2-C-methyl-D-erythritol  (cytosol)
   Genes: DSUI_RS11640

10. ATP:4-(Cytidine 5'-diphospho)-2-C-methyl-D-erythritol 2-phosphotransferase, EC 2.7.1.148
   ATP + 4--cytidine5-diphospho-2-C-methyl-D-erythritol <=> ADP + H+ + 2-phospho-4--cytidine5-diphospho-2-C-methyl-D-erythritol  (cytosol)
   Genes: DSUI_RS04995

11. 2-Phospho-4-(cytidine 5'-diphospho)-2-C-methyl-D-erythritol CMP-lyase (cyclizing), EC 4.6.1.12
   2-phospho-4--cytidine5-diphospho-2-C-methyl-D-erythritol <=> CMP + 2-C-methyl-D-erythritol2-4-cyclodiphosphate  (cytosol)
   Genes: DSUI_RS11645

12. isopentenyl-diphosphate:NAD(P)+ oxidoreductase, EC 1.17.1.2
   NADPH + H+ + 1-Hydroxy-2-methyl-2-butenyl 4-diphosphate => H2O + NADP + Isopentenyldiphosphate  (cytosol)
   Genes: DSUI_RS17130

Subsystem: Terpenoid backbone biosynthesis